Nitrogen metabolism in Bifidobacterium longum subsp. longum (strain JDM301)
Subsystem of Path2Models BMID000000141775, a genome-scale metabolic model of Bifidobacterium longum subsp. longum (strain JDM301). It holds 6 reactions and 7 genes.
The model assigns no subsystems; reactions are grouped by the KEGG pathway of their KEGG reaction, so a group may be only a fragment of its pathway. Arrows are two-way because the pipeline did not curate directions.

1. L-Glutamate:ammonia ligase (ADP-forming) (MNXR32767_i), EC 6.3.1.2
   H(+) + L-glutamine zwitterion + ADP + phosphate <=> NH4(+) + ATP + L-glutamate  (intracellular)
   Genes: BLJ_0624 or BLJ_1324

2. L-Glutamate:NADP+ oxidoreductase (transaminating) (MNXR31609_i), EC 1.4.1.13
   H(+) + 2-oxoglutarate + L-glutamine zwitterion + NADPH <=> NADP(+) + 2 L-glutamate  (intracellular)
   Genes: BLJ_0916 or BLJ_0918 or BLJ_0009 or BLJ_0962

3. L-glutamate:NAD+ oxidoreductase (transaminating) (MNXR31608_i), EC 1.4.1.14
   H(+) + NADH(2-) + 2-oxoglutarate + L-glutamine zwitterion <=> NAD(+) + 2 L-glutamate  (intracellular)
   Genes: BLJ_0916 or BLJ_0918 or BLJ_0009 or BLJ_0962

4. L-Glutamate:NADP+ oxidoreductase (deaminating) (MNXR33333_i), EC 1.4.1.13, 1.4.1.2, 1.4.1.3, 1.4.1.4
   H2O + NADP(+) + L-glutamate <=> H(+) + NH4(+) + 2-oxoglutarate + NADPH  (intracellular)
   Genes: BLJ_0009 or BLJ_0916 or BLJ_0918 or BLJ_0962

5. L-glutamate:NAD+ oxidoreductase (deaminating) (MNXR32818_i), EC 1.4.1.2, 1.4.1.3, 1.4.1.4
   H2O + NAD(+) + L-glutamate <=> H(+) + NADH(2-) + NH4(+) + 2-oxoglutarate  (intracellular)
   Genes: BLJ_0009 or BLJ_0916 or BLJ_0918 or BLJ_0962

6. carbonate hydro-lyase (carbon-dioxide-forming) (MNXR2856_i), EC 1.6.5.4, 4.2.1.1
   H(+) + bicarbonate <=> CO(2) + H2O  (intracellular)
   Genes: BLJ_0025

Genes: BLJ_0916, BLJ_0918, BLJ_0009, BLJ_0962, BLJ_0624, BLJ_1324, BLJ_0025